Path2Models BMID000000142049: Cysteine and methionine metabolism
Organism: Streptococcus equi subsp. zooepidemicus (strain MGCS10565)
13 reactions and 12 genes.
The model assigns no subsystems; reactions are grouped by the KEGG pathway of their KEGG reaction, so a group may be only a fragment of its pathway. Arrows are two-way because the pipeline did not curate directions.

reaction | equation | compartment | EC | gene rule | PMID
ATP:L-aspartate 4-phosphotransferase | ATP + L-aspartate(1-) <-> 4-phosphonato-L-aspartic acid(2-) + ADP | intracellular | 2.7.2.4 | Sez_1731 | -
L-Aspartate-4-semialdehyde:NADP+ oxidoreductase (phosphorylating) | H(+) + 4-phosphonato-L-aspartic acid(2-) + NADPH <-> L-aspartate 4-semialdehyde + NADP(+) + phosphate | intracellular | 1.2.1.11 | Sez_0948 | -
L-Homoserine:NAD+ oxidoreductase | H(+) + NADH(2-) + L-aspartate 4-semialdehyde <-> L-homoserine zwitterion + NAD(+) | intracellular | 1.1.1.3 | Sez_1067 | -
L-homoserine:NADP+ oxidoreductase | H(+) + L-aspartate 4-semialdehyde + NADPH <-> L-homoserine zwitterion + NADP(+) | intracellular | 1.1.1.3 | Sez_1067 | -
3-Mercaptolactate:NAD+ oxidoreductase | H(+) + NADH(2-) + 3-mercaptopyruvate <-> NAD(+) + 3-Mercaptolactate | intracellular | 1.1.1.27 | Sez_1022 | -
Methylthioadenosine methylthioribohydrolase | adenine + 5-S-methyl-5-thio-alpha-D-ribofuranose <-> 5'-S-methyl-5'-thioadenosine + H2O | intracellular | 3.2.2.16, 3.2.2.9 | Sez_1471 | -
ATP:L-methionine S-adenosyltransferase | H2O + ATP + L-methionine zwitterion <-> diphosphate(3-) + S-adenosyl-L-methionine + phosphate | intracellular | 2.5.1.6 | Sez_0680 | -
S-Adenosyl-L-methionine:DNA (cytosine-5-)-methyltransferase | H(+) + a DNA 5-methylcytosine + S-adenosyl-L-homocysteine <-> DNA-Cytosines + S-adenosyl-L-methionine | intracellular | 2.1.1.37 | Sez_1536 | -
S-(5-deoxy-D-ribos-5-yl)-L-homocysteine homocysteine-lyase [(4S)-4,5-dihydroxypentan-2,3-dione-forming] | homocysteine zwitterion + (S)-4,5-dihydroxypentane-2,3-dione <-> S-(5-deoxy-D-ribos-5-yl)-L-homocysteine zwitterion | intracellular | 4.4.1.21 | Sez_1565 | -
S-Adenosyl-L-homocysteine homocysteinylribohydrolase | adenine + S-(5-deoxy-D-ribos-5-yl)-L-homocysteine zwitterion <-> S-adenosyl-L-homocysteine + H2O | intracellular | 3.2.2.9 | Sez_1471 | -
O3-acetyl-L-serine:hydrogen-sulfide 2-amino-2-carboxyethyltransferase | acetate + L-cysteine zwitterion <-> O-acetyl-L-serine zwitterion + hydrogen sulfide | intracellular | 2.5.1.47, 2.5.1.49, 2.5.1.65, 4.2.99.8 | Sez_1549 | -
acetyl-CoA:L-serine O-acetyltransferase | CoA + O-acetyl-L-serine zwitterion <-> acetyl-CoA(4-) + L-serine | intracellular | 2.3.1.30 | Sez_1755 | -
L-Serine hydro-lyase | 2-aminoacrylic acid + H2O <-> L-serine | intracellular | 4.3.1.17 | Sez_1933 or Sez_1934 | -